Vitamin B6 metabolism in Anabaena sp. 90
Subsystem of Anabaena_sp__90_net_KBase_model (jackmeersman/ComputationalBiologyResearch), a genome-scale metabolic model of Anabaena sp. 90. It holds 11 reactions and 8 genes.
The model file names no subsystems; reactions are grouped by the subsystem or pathway that their identifiers have in BiGG, VMH, KEGG or MetaCyc, so a group may be only a fragment of its pathway.

1. D-erythrose 4-phosphate:NAD+ oxidoreductase, EC 1.2.1.72
   H2O + NAD + D-Erythrose4-phosphate → NADH + 2 H+ + 4-Phosphoerythronate  (cytosol_0)
   Genes: kb|g.26751.CDS.3277 or kb|g.26751.CDS.3074

2. NAD-dependent threonine 4-phosphate dehydrogenase, EC 1.1.1.262
   NAD + 4-(Phosphonooxy)-threonine ⇌ NADH + H+ + 2-Amino-3-oxo-4-phosphonooxybutyrate  (cytosol_0)
   Genes: ((kb|g.26751.CDS.813)) or ((kb|g.26751.CDS.813))

3. rxn05116
   H+ + 2-Amino-3-oxo-4-phosphonooxybutyrate → CO2 + 3-Amino-2-oxopropyl phosphate  (cytosol_0)
   Genes: kb|g.26751.CDS.813

4. pyridoxine 5'-phosphate synthase, EC 2.6.99.2
   1-deoxy-D-xylulose5-phosphate + 3-Amino-2-oxopropyl phosphate → 2 H2O + Phosphate + H+ + Pyridoxine phosphate  (cytosol_0)
   Genes: kb|g.26751.CDS.1764

5. ATP pyridoxine 5 phosphotransferase, EC 2.7.1.-, 2.7.1.35
   ATP + Pyridoxol ⇌ ADP + H+ + Pyridoxine phosphate  (cytosol_0)
   Genes: kb|g.26751.CDS.1288

6. Pyridoxine 5-phosphate:oxygen oxidoreductase (deaminating), EC 1.4.3.5
   O2 + Pyridoxine phosphate → Pyridoxal phosphate + H2O2  (cytosol_0)
   Genes: kb|g.26751.CDS.2078

7. ATP:pyridoxal 5'-phosphotransferase, EC 2.7.1.35
   ATP + Pyridoxal ⇌ ADP + Pyridoxal phosphate + H+  (cytosol_0)
   Genes: kb|g.26751.CDS.1288

8. O-Phospho-4-hydroxy-L-threonine phospho-lyase (adding water), EC 4.2.3.1
   H2O + 4-(Phosphonooxy)-threonine → Phosphate + 4-Hydroxy-L-threonine  (cytosol_0)
   Genes: kb|g.26751.CDS.4568 or kb|g.26751.CDS.3880

9. ATP:pyridoxal 5'-phosphotransferase, EC 2.7.1.35
   ATP + PM ⇌ ADP + H+ + Pyridoxamine phosphate  (cytosol_0)
   Genes: kb|g.26751.CDS.1288

10. Pyridoxamine-5'-phosphate:oxygen oxidoreductase (deaminating), EC 1.4.3.5
   H2O + O2 + Pyridoxamine phosphate → NH3 + Pyridoxal phosphate + H2O2  (cytosol_0)
   Genes: kb|g.26751.CDS.2078

11. Pyridoxal 5 phosphate synthase
   L-Glutamine + Glyceraldehyde3-phosphate + D-Ribulose5-phosphate → H+ + 3 H2O + Phosphate + L-Glutamate + Pyridoxal phosphate  (cytosol_0)
   Genes: unknown gene

Genes: kb|g.26751.CDS.1764, kb|g.26751.CDS.3277, kb|g.26751.CDS.3074, kb|g.26751.CDS.2078, kb|g.26751.CDS.813, kb|g.26751.CDS.1288, kb|g.26751.CDS.4568, kb|g.26751.CDS.3880